Exopolysaccharide biosynthesis - Methanobrevibacter sp. AbM4
KEGG pathway meb00543
Organism: Methanobrevibacter sp. AbM4 (Prokaryotes > Archaea > Methanobacteriota > Methanobrevibacter)
Derived from the reference map by orthology, which does not show that the pathway is active here.
Class: Metabolism > Glycan biosynthesis and metabolism

Extracellular polysaccharides or exopolysaccharides (EPS) are diverse macromolecules synthesized by microorganisms and secreted into the surrounding environment. Major parts of biofilms for bacterial communities are formed by exopolysaccharides, such as colonic acid, alginate, Psl polysaccharide, poly-N-acetyl-glucosamine and vibrio polysaccharide. Other examples of EPSs include amylovoran and stewartan in plant-pathogenic bacteria, as well as industrially used xanthan.

Genes:
* cysE (Abm4_1192): serine O-acetyltransferase CysE [K00640; EC 2.3.1.30]
